Cardiolipin Biosynthesis CL(16:1(9Z)/20:4(5Z,8Z,11Z,14Z)/18:1(9Z)/20:4(5Z,8Z,11Z,14Z)) (SMP0077980, PW078996)

Organism: Bos taurus
Category: Metabolic

Description:
Cardiolipin (CL) is an important component of the inner mitochondrial membrane where it constitutes about 20% of the total lipid composition. It is essential for the optimal function of numerous enzymes that are involved in mitochondrial energy metabolism. (Wikipedia) Cardiolipin biosynthesis occurs mainly in the mitochondria, but there also exists an alternative synthesis route for CDP-diacylglycerol that takes place in the endoplasmic reticulum. This second route may supplement this pathway. All membrane-localized enzymes are coloured dark green in the image. First, dihydroxyacetone phosphate (or glycerone phosphate) from glycolysis is used by the cytosolic enzyme glycerol-3-phosphate dehydrogenase [NAD(+)] to synthesize sn-glycerol 3-phosphate. Second, the mitochondrial outer membrane enzyme glycerol-3-phosphate acyltransferase esterifies an acyl-group to the sn-1 position of sn-glycerol 3-phosphate to form 1-acyl-sn-glycerol 3-phosphate (lysophosphatidic acid or LPA). Third, the enzyme 1-acyl-sn-glycerol-3-phosphate acyltransferase converts LPA into phosphatidic acid (PA or 1,2-diacyl-sn-glycerol 3-phosphate) by esterifying an acyl-group to the sn-2 position of the glycerol backbone. PA is then transferred to the inner mitochondrial membrane to continue cardiolipin synthesis. Fourth, magnesium-dependent phosphatidate cytidylyltransferase catalyzes the conversion of PA into CDP-diacylglycerol. Fifth, CDP-diacylglycerol--glycerol-3-phosphate 3-phosphatidyltransferase synthesizes phosphatidylglycerophosphate (PGP). Sixth, phosphatidylglycerophosphatase and protein-tyrosine phosphatase dephosphorylates PGP to form phosphatidylglycerol (PG). Last, cardiolipin synthase catalyzes the synthesis of cardiolipin by transferring a phosphatidyl group from a second CDP-diacylglycerol to PG. It requires a divalent metal cation cofactor.

Reactions and transport:
1. NADH + Dihydroxyacetone phosphate + Hydrogen Ion => NAD + Glycerol 3-phosphate; catalyst: Glycerol-3-phosphate dehydrogenase [NAD(+)], cytoplasmic (GPD1)
2. Palmitoleyl-CoA + Glycerol 3-phosphate => Coenzyme A + LPA(16:1(9Z)/0:0); catalyst: Dihydroxyacetone phosphate acyltransferase (GNPAT)
3. LPA(16:1(9Z)/0:0) + Arachidonyl-CoA => Coenzyme A + PA(16:1(9Z)/20:4(5Z,8Z,11Z,14Z)); catalyst: 1-acyl-sn-glycerol-3-phosphate acyltransferase delta (AGPAT4)
4. Transport: PA(16:1(9Z)/20:4(5Z,8Z,11Z,14Z)) [Mitochondrial Outer Membrane] => PA(16:1(9Z)/20:4(5Z,8Z,11Z,14Z)) [Mitochondrial Inner Membrane]
5. Cytidine triphosphate + PA(16:1(9Z)/20:4(5Z,8Z,11Z,14Z)) => Pyrophosphate + CDP-DG(16:1(9Z)/20:4(5Z,8Z,11Z,14Z)); catalyst: Phosphatidate cytidylyltransferase 2 (CDS2); EC 2.7.7.41
6. CDP-DG(16:1(9Z)/20:4(5Z,8Z,11Z,14Z)) + Glycerol 3-phosphate => Cytidine monophosphate + PGP(16:1(9Z)/20:4(5Z,8Z,11Z,14Z)); catalyst: CDP-diacylglycerol--glycerol-3-phosphate 3-phosphatidyltransferase, mitochondrial (PGS1); EC 2.7.8.5
7. Water + PGP(16:1(9Z)/20:4(5Z,8Z,11Z,14Z)) => Phosphate + PG(16:1(9Z)/20:4(5Z,8Z,11Z,14Z)); catalyst: Protein tyrosine phosphatase, mitochondrial 1 (PTPMT1)
8. CDP-DG(18:1(9Z)/20:4(5Z,8Z,11Z,14Z)) + PG(16:1(9Z)/20:4(5Z,8Z,11Z,14Z)) => CL(16:1(9Z)/20:4(5Z,8Z,11Z,14Z)/18:1(9Z)/20:4(5Z,8Z,11Z,14Z)) + Cytidine monophosphate; catalyst: CRLS1 protein (CRLS1)

Linked pathways:
Glycolysis via Dihydroxyacetone phosphate

Proteins:
Glycerol-3-phosphate dehydrogenase [NAD(+)], cytoplasmic (GPD1, Q5EA88); Phosphatidate cytidylyltransferase 2 (CDS2, A0JNC1); Dihydroxyacetone phosphate acyltransferase (GNPAT, A4IF87); CDP-diacylglycerol--glycerol-3-phosphate 3-phosphatidyltransferase, mitochondrial (PGS1, Q2KJ28); CRLS1 protein (CRLS1, A5PJS7); Protein tyrosine phosphatase, mitochondrial 1 (PTPMT1, Q2NKZ7); 1-acyl-sn-glycerol-3-phosphate acyltransferase delta (AGPAT4, Q5E9R2)

Metabolites:
Arachidonyl-CoA; CDP-DG(16:1(9Z)/20:4(5Z,8Z,11Z,14Z)); CDP-DG(18:1(9Z)/20:4(5Z,8Z,11Z,14Z)); CL(16:1(9Z)/20:4(5Z,8Z,11Z,14Z)/18:1(9Z)/20:4(5Z,8Z,11Z,14Z)); Coenzyme A; Cytidine monophosphate; Cytidine triphosphate; Dihydroxyacetone phosphate; Glycerol 3-phosphate; Hydrogen Ion; LPA(16:1(9Z)/0:0); NAD; NADH; PA(16:1(9Z)/20:4(5Z,8Z,11Z,14Z)); PG(16:1(9Z)/20:4(5Z,8Z,11Z,14Z)); PGP(16:1(9Z)/20:4(5Z,8Z,11Z,14Z)); Palmitoleyl-CoA; Phosphate; Pyrophosphate; Water